Planktothrix_agardhii_NIVA-CYA_56_3_net_KBase_model (jackmeersman/ComputationalBiologyResearch): Reactions with no subsystem (part 1 of 3)
Organism: Planktothrix agardhii
333 reactions and 311 genes.

- NADPH + H+ + Ubiquinone-8 => NADP + Ubiquinol-8 in the cytosol_0. quinone reductase (EC 1.6.5.2, 1.6.99.6), encoded by (kb|g.215753.CDS.3071) and (kb|g.215753.CDS.3625) and (kb|g.215753.CDS.3124) and (kb|g.215753.CDS.4384) and (kb|g.215753.CDS.1480) and (kb|g.215753.CDS.3906 or kb|g.215753.CDS.3461).
- S-Adenosyl-L-methionine + S + Dethiobiotin => L-Methionine + H+ + BIOT + 5'-Deoxyadenosine in the cytosol_0. Biotin synthase (EC 2.8.1.6), encoded by kb|g.215753.CDS.1934.
- H2O + Gly-Met <=> Glycine + L-Methionine in the cytosol_0. aminopeptidase (EC 3.4.13.18), encoded by ((kb|g.215753.CDS.3646 or kb|g.215753.CDS.84)) or ((kb|g.215753.CDS.4951)).
- H2O + gly-asp-L <=> Glycine + L-Aspartate in the cytosol_0. aminopeptidase (EC 3.4.13.18), encoded by ((kb|g.215753.CDS.84 or kb|g.215753.CDS.3646)) or ((kb|g.215753.CDS.4951)).
- H2O + Gly-Phe <=> Glycine + L-Phenylalanine in the cytosol_0. Gly-Phe aminopeptidase (EC 3.4.11.2), encoded by ((kb|g.215753.CDS.3646 or kb|g.215753.CDS.84)) or ((kb|g.215753.CDS.4951)).
- H2O + L-alanylglycine <=> Glycine + L-Alanine in the cytosol_0. aminopeptidase (EC 3.4.13.18), encoded by ((kb|g.215753.CDS.3646 or kb|g.215753.CDS.84)) or ((kb|g.215753.CDS.4951)).
- H2O + Gly-Tyr <=> Glycine + L-Tyrosine in the cytosol_0. Gly-Try aminopeptidase (EC 3.4.11.2), encoded by ((kb|g.215753.CDS.3646 or kb|g.215753.CDS.84)) or ((kb|g.215753.CDS.4951)).
- H2O + Gly-Gln <=> Glycine + L-Glutamine in the cytosol_0. aminopeptidase (EC 3.4.13.18), encoded by ((kb|g.215753.CDS.3646 or kb|g.215753.CDS.84)) or ((kb|g.215753.CDS.4951)).
- H2O + Gly-Cys <=> Glycine + L-Cysteine in the cytosol_0. Gly-Cys aminopeptidase (EC 3.4.11.2), encoded by ((kb|g.215753.CDS.3646 or kb|g.215753.CDS.84)) or ((kb|g.215753.CDS.4951)).
- H2O + gly-glu-L <=> L-Glutamate + Glycine in the cytosol_0. methionyl aminopeptidase, encoded by ((kb|g.215753.CDS.3646 or kb|g.215753.CDS.84)) or ((kb|g.215753.CDS.4951)).
- ATP + L-Glutamate + 10-Formyltetrahydrofolate => ADP + Phosphate + H+ + 10-Formyl-THF-L-glutamate in the cytosol_0. 10-Formyltetrahydrofolate:L-glutamate ligase (ADP-forming) (EC 6.3.2.12, 6.3.2.17), encoded by (kb|g.215753.CDS.4205) and (kb|g.215753.CDS.4205).
- H2O + ala-L-glu-L <=> L-Glutamate + L-Alanine in the cytosol_0. methionyl aminopeptidase, encoded by ((kb|g.215753.CDS.3646 or kb|g.215753.CDS.84)) or ((kb|g.215753.CDS.4951)).
- 2-Oxoglutarate + 4-Hydroxy-L-glutamate <=> L-Glutamate + 4-Hydroxy-2-oxoglutarate in the cytosol_0. 4-Hydroxy-L-glutamate:2-oxoglutarate aminotransferase (EC 2.6.1.23), encoded by kb|g.215753.CDS.137 or kb|g.215753.CDS.1883 or kb|g.215753.CDS.1411 or kb|g.215753.CDS.3861.
- L-Glutamate + H+ + L-3-Cyanoalanine => H2O + CO2 + gamma-Glutamyl-3-aminopropiononitrile in the cytosol_0. gamma glutamyltranspeptidase family protein (EC 2.3.2.2), encoded by kb|g.215753.CDS.199.
- H2O + 2 ATP + 2 L-Glutamine + Hydrogenobyrinate <=> 2 ADP + PPi + 2 L-Glutamate + H+ + Hydrogenobyrinate diamide in the cytosol_0. Hydrogenobyrinate  <=> Hydrogenobyrinate a,c diamide, encoded by kb|g.215753.CDS.1556.
- ATP + L-Glutamate + H+ <=> ADP + L-Glutamyl 1-phosphate in the cytosol_0. ATP:L-glutamate 1-phosphotransferase (EC 2.7.2.13), encoded by kb|g.215753.CDS.2402.
- 0.00309647 Co2+ + 0.00309647 CoA + 0.0250106 core oligosaccharide lipid A + 0.285438 L-Lysine + 0.00309647 Ca2+ + 0.010648 Stearoylcardiolipin (B. subtilis) + 0.00309647 NAD + 0.00309647 10-Formyltetrahydrofolate + 0.00309647 FAD + RNA transcription + 0.127801 L-Methionine + 0.241799 L-Isoleucine + 0.00309647 Spermidine + 0.179456 L-Serine + 0.135407 GTP + 0.00309647 TPP + 0.00309647 Sulfate + 0.019394 TTP + 0.00309647 K+ + 0.010648 Phosphatidylglycerol dioctadecanoyl + 0.0250106 Peptidoglycan polymer (n subunits) + 0.00309647 Mn2+ + 0.010648 Dianteisoheptadecanoylphosphatidylglycerol + 0.019394 dATP + 0.211073 L-Threonine + 0.00309647 Menaquinone 8 + 0.0792636 L-Histidine + 0.00309647 Riboflavin + 0.00309647 NADP + 0.0761465 L-Cysteine + 0.010648 Isoheptadecanoylcardiolipin (B. subtilis) + 0.00309647 Cl- + 0.50987 Glycine + 0.154519 L-Phenylalanine + 0.00309647 Zn2+ + 0.00309647 Cu2+ + 0.010648 phosphatidylethanolamine dioctadecanoyl + 0.427934 L-Alanine + 0.00309647 Tetrahydrofolate + 0.00309647 Pyridoxal phosphate + 0.00309647 ACP + 0.00309647 2-Demethylmenaquinone 8 + 0.00309647 Siroheme + 0.246697 L-Arginine + 0.219088 L-Glutamate + 0.219088 L-Glutamine + 0.0126508 dCTP + 0.00309647 S-Adenosyl-L-methionine + 0.010648 Diisoheptadecanoylphosphatidylglycerol + 0.00309647 Calomide + 0.010648 Diisoheptadecanoylphosphatidylethanolamine + 0.010648 Anteisoheptadecanoylcardiolipin (B. subtilis) + 0.00309647 Mg + 0.120677 L-Tyrosine + 0.00309647 fe3 + 0.0908319 UTP + 40.1102 ATP + 0.200831 L-Asparagine + 0.00309647 Fe2+ + 0.00309647 Heme + DNA replication + 0.200831 L-Aspartate + 0.0472019 L-Tryptophan + 0.0841036 CTP + Protein biosynthesis + 0.352233 L-Valine + 0.0250106 Bactoprenyl diphosphate + 0.0126508 dGTP + 0.00309647 GSH + 0.00309647 Ubiquinone-8 + 0.00309647 5-Methyltetrahydrofolate + 35.5403 H2O + 0.375389 L-Leucine + 0.010648 Dianteisoheptadecanoylphosphatidylethanolamine + 0.184355 L-Proline + 0.00309647 Putrescine => 40 H+ + 0.00309647 Cobinamide + 0.00309647 apo-ACP + 0.00309647 Dimethylbenzimidazole + 0.484608 PPi + 0.0250106 Peptidoglycan polymer (n-1 subunits) + 39.9969 Phosphate + 40 ADP + Biomass in the cytosol_0. GramNegativeBiomass auto biomass, no gene assigned.
- Prenol-45n teichoic acid-glucose substituted + Peptidoglycan polymer (n-1 subunits) <=> H+ + Undecaprenylphosphate + glycerol teichoic acid (n=45), linked, glucose substituted in the cytosol_0. Teichoic acid (glucose substituted) export (EC 3.6.3.40), encoded by kb|g.215753.CDS.2287.
- Prenol-45n teichoic acid + Peptidoglycan polymer (n-1 subunits) <=> H+ + Undecaprenylphosphate + glycerol teichoic acid (n=45), linked, unsubstituted in the cytosol_0. Teichoic acid (unsubstituted) export (EC 3.6.3.40), encoded by kb|g.215753.CDS.2287.
- Prenol-45n teichoic acid-alanine substituted + Peptidoglycan polymer (n-1 subunits) <=> H+ + Undecaprenylphosphate + glycerol teichoic acid (n=45), linked, D-ala substituted in the cytosol_0. Teichoic acid (D-alanine substituted) export (EC 3.6.3.40), encoded by kb|g.215753.CDS.2287.
- Undecaprenyl-diphospho-N-acetylmuramoyl--N-acetylglucosamine-L-ala-D-glu-meso-2-6-diaminopimeloyl-D-ala-D-ala + Peptidoglycan polymer (n-1 subunits) <=> Bactoprenyl diphosphate + Peptidoglycan polymer (n subunits) in the cytosol_0. Peptidoglycan subunit synthesis, encoded by kb|g.215753.CDS.1427 or kb|g.215753.CDS.4504 or kb|g.215753.CDS.3654 or kb|g.215753.CDS.4280.
- H2O + ala-L-Thr-L <=> L-Alanine + L-Threonine in the cytosol_0. methionyl aminopeptidase, encoded by ((kb|g.215753.CDS.84 or kb|g.215753.CDS.3646)) or ((kb|g.215753.CDS.4951)).
- H2O + Ala-Gln <=> L-Alanine + L-Glutamine in the cytosol_0. aminopeptidase (EC 3.4.13.18), encoded by ((kb|g.215753.CDS.84 or kb|g.215753.CDS.3646)) or ((kb|g.215753.CDS.4951)).
- H2O + ala-L-asp-L <=> L-Alanine + L-Aspartate in the cytosol_0. aminopeptidase (EC 3.4.13.18), encoded by ((kb|g.215753.CDS.84 or kb|g.215753.CDS.3646)) or ((kb|g.215753.CDS.4951)).
- H2O + Ala-His <=> L-Alanine + L-Histidine in the cytosol_0. aminopeptidase (EC 3.4.13.18), encoded by ((kb|g.215753.CDS.3646 or kb|g.215753.CDS.84)) or ((kb|g.215753.CDS.4951)).
- H2O + H+ + met-L-ala-L <=> L-Alanine + L-Methionine in the cytosol_0. methionyl aminopeptidase, encoded by ((kb|g.215753.CDS.3646 or kb|g.215753.CDS.84)) or ((kb|g.215753.CDS.4951)).
- H2O + 2 NAD + L-Histidinol <=> 2 NADH + 3 H+ + L-Histidine in the cytosol_0. L-Histidinol:NAD+ oxidoreductase (EC 1.1.1.23), encoded by kb|g.215753.CDS.4308.
- H2O + Gly-Leu <=> Glycine + L-Leucine in the cytosol_0. Gly-Leu aminopeptidase (EC 3.4.11.2), encoded by ((kb|g.215753.CDS.84 or kb|g.215753.CDS.3646)) or ((kb|g.215753.CDS.4951)).
- H2O + Glycodeoxycholate <=> Glycine + Deoxycholate in the cytosol_0. Glycodeoxycholate amidohydrolase (EC 3.5.1.24), encoded by kb|g.215753.CDS.4451 or kb|g.215753.CDS.52 or kb|g.215753.CDS.797 or kb|g.215753.CDS.72.
- H2O + gly-asn-L <=> Glycine + L-Asparagine in the cytosol_0. methionyl aminopeptidase, encoded by ((kb|g.215753.CDS.84 or kb|g.215753.CDS.3646)) or ((kb|g.215753.CDS.4951)).
- H2O + Taurodeoxycholate <=> Taurine + Deoxycholate in the cytosol_0. Taurodeoxycholate amidohydrolase (EC 3.5.1.24), encoded by kb|g.215753.CDS.797 or kb|g.215753.CDS.72 or kb|g.215753.CDS.4451 or kb|g.215753.CDS.52.
- ATP + L-Tyrosine + L-Cysteine + 1-deoxy-D-xylulose5-phosphate => H2O + CO2 + PPi + AMP + L-Alanine + 2 H+ + 4-Methyl-5--2-phosphoethyl-thiazole + 4-Hydroxy-benzylalcohol in the cytosol_0. thiazole phosphate synthesis, encoded by (kb|g.215753.CDS.2004) and (kb|g.215753.CDS.3595 or kb|g.215753.CDS.2933 or kb|g.215753.CDS.3188) and (kb|g.215753.CDS.2641) and (kb|g.215753.CDS.1236).
- ATP + BIOT + Apo-[propionyl-CoA-carboxylase (ATP-hydrolysing)] <=> PPi + AMP + H+ + Holo-[propionyl-CoA-carboxylase (ATP-hydrolysing)] in the cytosol_0. Biotin:apo-[propionyl-CoA:carbon-dioxide ligase (ADP-forming)] (EC 6.3.4.10), encoded by kb|g.215753.CDS.4137.
- ATP + CoA + fa6 => PPi + AMP + fa6coa in the cytosol_0. FACOAL160(ISO) (EC 6.2.1.3), encoded by kb|g.215753.CDS.3343 or kb|g.215753.CDS.4794 or kb|g.215753.CDS.4599 or kb|g.215753.CDS.4953 or kb|g.215753.CDS.3183 or kb|g.215753.CDS.4591 or kb|g.215753.CDS.4188 or kb|g.215753.CDS.4491 or kb|g.215753.CDS.4341 or kb|g.215753.CDS.4270 or kb|g.215753.CDS.4519 or kb|g.215753.CDS.3794 or kb|g.215753.CDS.3593 or kb|g.215753.CDS.420 or kb|g.215753.CDS.3450 or kb|g.215753.CDS.4959 or kb|g.215753.CDS.3971 or kb|g.215753.CDS.3061.
- fa6coa + 1-isohexadecanoyl-sn-glycerol 3-phosphate => CoA + H+ + 1,2-diisohexadecanoyl-sn-glycerol 3-phosphate in the cytosol_0. isohexadecanoyl-1-acylglycerol-3-phosphate O-acyltransferase (EC 2.3.1.51), encoded by kb|g.215753.CDS.3094 or kb|g.215753.CDS.4847.
- CTP + 1,2-diisohexadecanoyl-sn-glycerol 3-phosphate <=> PPi + H+ + CDP-1,2-diisohexadecanoylglycerol in the cytosol_0. isohexadecanoyl-phosphatidate cytidylyltransferase (EC 2.7.7.41), encoded by kb|g.215753.CDS.4316.
- Glycerol-3-phosphate + CDP-1,2-diisohexadecanoylglycerol <=> CMP + Diisohexadecanoylphosphatidylglycerophosphate in the cytosol_0. isohexadecanoyl-CDPdiacylglycerol:sn-glycerol-3-phosphate 3-phosphatidyltransferase (EC 2.7.8.5), encoded by kb|g.215753.CDS.4142.
- ATP + 1,2-Diisohexadecanoyl-sn-glycerol <=> ADP + 1,2-diisohexadecanoyl-sn-glycerol 3-phosphate in the cytosol_0. isohexadecanoyl-Diacylglycerol kinase (EC 2.7.1.107), encoded by kb|g.215753.CDS.2948.
- Glycerol-3-phosphate + fa6coa => CoA + 1-isohexadecanoyl-sn-glycerol 3-phosphate in the cytosol_0. isohexadecanoyl-glycerol-3-phosphate O-acyltransferase (EC 2.3.1.15), encoded by (kb|g.215753.CDS.1439) and (kb|g.215753.CDS.1964).
- CoA + 2 H+ + 14-methyl-pentadecanoyl-ACP <=> fa6coa + ACP in the cytosol_0. 14-methyl-pentadecanoyl-ACP:[acyl-carrier-protein] transferase (EC 2.3.1.0), encoded by kb|g.215753.CDS.3361 or kb|g.215753.CDS.2652 or kb|g.215753.CDS.3572 or kb|g.215753.CDS.3045 or kb|g.215753.CDS.3729.
- CoA + Myristoyl-ACP <=> Myristoyl-CoA + ACP in the cytosol_0. Acyl carrier protein acetyltransferase, encoded by kb|g.215753.CDS.3729 or kb|g.215753.CDS.3045 or kb|g.215753.CDS.3572 or kb|g.215753.CDS.2652 or kb|g.215753.CDS.3361.
- Glycerol-3-phosphate + Myristoyl-CoA => CoA + 1-tetradecanoyl-sn-glycerol 3-phosphate in the cytosol_0. myristoyl-glycerol-3-phosphate O-acyltransferase (EC 2.3.1.15), encoded by (kb|g.215753.CDS.1439) and (kb|g.215753.CDS.1964).
- H+ + Myristoyl-ACP + 1-tetradecanoyl-sn-glycerol 3-phosphate => ACP + 1,2-ditetradecanoyl-sn-glycerol 3-phosphate in the cytosol_0. 1-tetradecanoyl-sn-glycerol 3-phosphate O-acyltransferase (n-C14:0) (EC 2.3.1.51), encoded by kb|g.215753.CDS.3094 or kb|g.215753.CDS.4847.
- CoA + H+ + Octodecanoyl-ACP <=> strcoa + ACP in the cytosol_0. stearyl-ACP:[acyl-carrier-protein] transferase (EC 2.3.1.3), encoded by kb|g.215753.CDS.3045 or kb|g.215753.CDS.3729 or kb|g.215753.CDS.3361 or kb|g.215753.CDS.2652 or kb|g.215753.CDS.3572.
- H+ + strcoa + 1-octadecanoyl-sn-glycerol 3-phosphate => CoA + 1,2-dioctadecanoyl-sn-glycerol 3-phosphate in the cytosol_0. stearoyl-1-acylglycerol-3-phosphate O-acyltransferase (EC 2.3.1.51), encoded by kb|g.215753.CDS.4847 or kb|g.215753.CDS.3094.
- CTP + 1,2-dioctadecanoyl-sn-glycerol 3-phosphate <=> PPi + H+ + CDP-1,2-dioctadecanoylglycerol in the cytosol_0. CDP-diacylglycerol synthetase (n-C18:0) (EC 2.7.7.41), encoded by kb|g.215753.CDS.4316.
- Glycerol-3-phosphate + CDP-1,2-dioctadecanoylglycerol <=> CMP + Phosphatidylglycerophosphate dioctadecanoyl in the cytosol_0. Phosphatidylglycerol synthase (n-C18:0) (EC 2.7.8.5), encoded by kb|g.215753.CDS.4142.
- H2O + Phosphatidylglycerophosphate dioctadecanoyl => Phosphatidylglycerol dioctadecanoyl + Phosphate + H+ in the cytosol_0. phosphatidylglycerol phosphate phosphatase (n-C18:0) (EC 3.1.3.27), encoded by unknown gene.
- 2 Phosphatidylglycerol dioctadecanoyl => Stearoylcardiolipin (B. subtilis) + Glycerol in the cytosol_0. stearoyl-cardiolipin synthase, encoded by unknown gene.
- CDP-1,2-dioctadecanoylglycerol + L-Serine => CMP + phosphatidylserine dioctadecanoyl + 2 H+ in the cytosol_0. Phosphatidylserine syntase (n-C18:0) (EC 2.7.8.8), encoded by unknown gene.
- 2 H+ + phosphatidylserine dioctadecanoyl => phosphatidylethanolamine dioctadecanoyl + CO2 in the cytosol_0. Phosphatidylserine decarboxylase (n-C18:0) (EC 4.1.1.65), encoded by unknown gene.
- ATP + 1,2-Diacyl-sn-glycerol dioctadecanoyl <=> ADP + 1,2-dioctadecanoyl-sn-glycerol 3-phosphate in the cytosol_0. diacylglycerol kinase (n-C18:0) (EC 2.7.1.107), encoded by kb|g.215753.CDS.2948.
- CoA + 2 H+ + 13-methyl-tetra-decanoyl-ACP <=> fa3coa + ACP in the cytosol_0. 13-methyl-tetra-decanoyl-ACP:[acyl-carrier-protein] transferase (EC 2.3.1.0), encoded by kb|g.215753.CDS.3045 or kb|g.215753.CDS.3729 or kb|g.215753.CDS.2652 or kb|g.215753.CDS.3572 or kb|g.215753.CDS.3361.
- Glycerol-3-phosphate + fa3coa => CoA + 1-isopentadecanoyl-sn-glycerol 3-phosphate in the cytosol_0. isopentadecanoyl-glycerol-3-phosphate O-acyltransferase (EC 2.3.1.15), encoded by (kb|g.215753.CDS.1439) and (kb|g.215753.CDS.1964).
- fa3coa + 1-isopentadecanoyl-sn-glycerol 3-phosphate => CoA + H+ + 1,2-diisopentadecanoyl-sn-glycerol 3-phosphate in the cytosol_0. isopentadecanoyl-1-acylglycerol-3-phosphate O-acyltransferase (EC 2.3.1.51), encoded by kb|g.215753.CDS.4847 or kb|g.215753.CDS.3094.
- ATP + 1,2-Diisopentadecanoyl-sn-glycerol <=> ADP + 1,2-diisopentadecanoyl-sn-glycerol 3-phosphate in the cytosol_0. isopentadecanoyl-Diacylglycerol kinase (EC 2.7.1.107), encoded by kb|g.215753.CDS.2948.
- CTP + 1,2-diisopentadecanoyl-sn-glycerol 3-phosphate <=> PPi + H+ + CDP-1,2-diisopentadecanoylglycerol in the cytosol_0. isopentadecanoyl-phosphatidate cytidylyltransferase (EC 2.7.7.41), encoded by kb|g.215753.CDS.4316.
- Glycerol-3-phosphate + CDP-1,2-diisopentadecanoylglycerol <=> CMP + Diisopentadecanoylphosphatidylglycerophosphate in the cytosol_0. isopentadecanoyl-CDPdiacylglycerol:sn-glycerol-3-phosphate 3-phosphatidyltransferase (EC 2.7.8.5), encoded by kb|g.215753.CDS.4142.
- 2-Methylbutyryl-CoA + ACP <=> CoA + H+ + 2-methylbutyryl-ACP in the cytosol_0. 2-methylbutanoyl-CoA:[acyl-carrier-protein] transferase (EC 2.3.1.0), encoded by kb|g.215753.CDS.3572 or kb|g.215753.CDS.2652 or kb|g.215753.CDS.3361 or kb|g.215753.CDS.3729 or kb|g.215753.CDS.3045.
- Malonyl-acyl-carrierprotein- + 2-methylbutyryl-ACP => CO2 + ACP + 4-methyl-3-oxo-hexanoyl-ACP in the cytosol_0. 4-methyl-3-oxo-hexanoyl-ACP:malonyl-[acyl-carrier-protein] C-acyltransferase (decarboxylating) (EC 2.3.1.0), encoded by (kb|g.215753.CDS.3569 or kb|g.215753.CDS.1622) and (kb|g.215753.CDS.2693).
- Isobutyryl-CoA + ACP <=> CoA + H+ + isobutyryl-ACP in the cytosol_0. 2-methylpropionyl-CoA:[acyl-carrier-protein] transferase (EC 2.3.1.0), encoded by kb|g.215753.CDS.3045 or kb|g.215753.CDS.3729 or kb|g.215753.CDS.3361 or kb|g.215753.CDS.2652 or kb|g.215753.CDS.3572.
- Malonyl-acyl-carrierprotein- + isobutyryl-ACP => CO2 + ACP + 4-methyl-3-oxo-pentanoyl-ACP in the cytosol_0. 2-methylpropionyl-ACP:malonyl-[acyl-carrier-protein] C-acyltransferase (decarboxylating) (EC 2.3.1.0), encoded by (kb|g.215753.CDS.3569 or kb|g.215753.CDS.1622) and (kb|g.215753.CDS.2693).
- CoA + 2 H+ + 14-methyl-hexa-decanoyl-ACP <=> fa12coa + ACP in the cytosol_0. 14-methyl-hexa-decanoyl-ACP:[acyl-carrier-protein] transferase (EC 2.3.1.0), encoded by kb|g.215753.CDS.3045 or kb|g.215753.CDS.3729 or kb|g.215753.CDS.3361 or kb|g.215753.CDS.2652 or kb|g.215753.CDS.3572.
- fa12coa + 1-anteisoheptadecanoyl-sn-glycerol 3-phosphate => CoA + H+ + 1,2-dianteisoheptadecanoyl-sn-glycerol 3-phosphate in the cytosol_0. anteisoheptadecanoyl-1-acylglycerol-3-phosphate O-acyltransferase (EC 2.3.1.51), encoded by kb|g.215753.CDS.3094 or kb|g.215753.CDS.4847.
- ATP + 1,2-Dianteisoheptadecanoyl-sn-glycerol <=> ADP + 1,2-dianteisoheptadecanoyl-sn-glycerol 3-phosphate in the cytosol_0. anteisoheptadecanoyl-Diacylglycerol kinase (EC 2.7.1.107), encoded by kb|g.215753.CDS.2948.
- CTP + 1,2-dianteisoheptadecanoyl-sn-glycerol 3-phosphate <=> PPi + H+ + CDP-1,2-dianteisoheptadecanoylglycerol in the cytosol_0. anteisoheptadecanoyl-phosphatidate cytidylyltransferase (EC 2.7.7.41), encoded by kb|g.215753.CDS.4316.
- Glycerol-3-phosphate + CDP-1,2-dianteisoheptadecanoylglycerol <=> CMP + Dianteisoheptadecanoylphosphatidylglycerophosphate in the cytosol_0. anteisoheptadecanoyl-CDPdiacylglycerol:sn-glycerol-3-phosphate 3-phosphatidyltransferase (EC 2.7.8.5), encoded by kb|g.215753.CDS.4142.
- Dianteisoheptadecanoylphosphatidylglycerophosphate + H2O => H+ + Dianteisoheptadecanoylphosphatidylglycerol + Phosphate in the cytosol_0. anteisoheptadecanoyl-Phosphatidylglycerophosphate phosphohydrolase (EC 3.1.3.27), encoded by unknown gene.
- 2 Dianteisoheptadecanoylphosphatidylglycerol => Anteisoheptadecanoylcardiolipin (B. subtilis) + Glycerol in the cytosol_0. anteisoheptadecanoyl-cardiolipin synthase, encoded by unknown gene.
- L-Serine + CDP-1,2-dianteisoheptadecanoylglycerol => 2 H+ + Dianteisoheptadecanoylphosphatidylserine + CMP in the cytosol_0. anteisoheptadecanoyl-CDPdiacylglycerol-serine O-phosphatidyltransferase (EC 2.7.8.8), encoded by unknown gene.
- Dianteisoheptadecanoylphosphatidylserine + 2 H+ => Dianteisoheptadecanoylphosphatidylethanolamine + CO2 in the cytosol_0. anteisoheptadecanoyl-phosphatidylserine decarboxylase (EC 4.1.1.65), encoded by unknown gene.
- Glycerol-3-phosphate + fa12coa => CoA + 1-anteisoheptadecanoyl-sn-glycerol 3-phosphate in the cytosol_0. anteisoheptadecanoyl-glycerol-3-phosphate O-acyltransferase (EC 2.3.1.15), encoded by (kb|g.215753.CDS.1439) and (kb|g.215753.CDS.1964).
- CoA + 2 H+ + 12-methyl-tetra-decanoyl-ACP <=> fa4coa + ACP in the cytosol_0. 12-methyl-tetra-decanoyl-ACP:[acyl-carrier-protein] transferase (EC 2.3.1.0), encoded by kb|g.215753.CDS.3572 or kb|g.215753.CDS.2652 or kb|g.215753.CDS.3361 or kb|g.215753.CDS.3729 or kb|g.215753.CDS.3045.
- Glycerol-3-phosphate + fa4coa => CoA + 1-anteisopentadecanoyl-sn-glycerol 3-phosphate in the cytosol_0. anteisopentadecanoyl-glycerol-3-phosphate O-acyltransferase (EC 2.3.1.15), encoded by (kb|g.215753.CDS.1964) and (kb|g.215753.CDS.1439).
- fa4coa + 1-anteisopentadecanoyl-sn-glycerol 3-phosphate => CoA + H+ + 1,2-dianteisopentadecanoyl-sn-glycerol 3-phosphate in the cytosol_0. anteisopentadecanoyl-1-acylglycerol-3-phosphate O-acyltransferase (EC 2.3.1.51), encoded by kb|g.215753.CDS.3094 or kb|g.215753.CDS.4847.
- CTP + 1,2-dianteisopentadecanoyl-sn-glycerol 3-phosphate <=> PPi + H+ + CDP-1,2-dianteisopentadecanoylglycerol in the cytosol_0. anteisopentadecanoyl-phosphatidate cytidylyltransferase (EC 2.7.7.41), encoded by kb|g.215753.CDS.4316.
- Glycerol-3-phosphate + CDP-1,2-dianteisopentadecanoylglycerol <=> CMP + Dianteisopentadecanoylphosphatidylglycerophosphate in the cytosol_0. anteisopentadecanoyl-CDPdiacylglycerol:sn-glycerol-3-phosphate 3-phosphatidyltransferase (EC 2.7.8.5), encoded by kb|g.215753.CDS.4142.
- ATP + 1,2-Dianteisopentadecanoyl-sn-glycerol <=> ADP + 1,2-dianteisopentadecanoyl-sn-glycerol 3-phosphate in the cytosol_0. anteisopentadecanoyl-Diacylglycerol kinase (EC 2.7.1.107), encoded by kb|g.215753.CDS.2948.
- CoA + 2 H+ + 12-methyl-tridecanoyl-ACP <=> fa1coa + ACP in the cytosol_0. 12-methyl-tridecanoyl-ACP:[acyl-carrier-protein] transferase (EC 2.3.1.0), encoded by kb|g.215753.CDS.2652 or kb|g.215753.CDS.3572 or kb|g.215753.CDS.3361 or kb|g.215753.CDS.3045 or kb|g.215753.CDS.3729.
- fa1coa + 1-isotetradecanoyl-sn-glycerol 3-phosphate => CoA + H+ + 1,2-diisotetradecanoyl-sn-glycerol 3-phosphate in the cytosol_0. isotetradecanoyl-1-acylglycerol-3-phosphate O-acyltransferase (EC 2.3.1.51), encoded by kb|g.215753.CDS.4847 or kb|g.215753.CDS.3094.
- CTP + 1,2-diisotetradecanoyl-sn-glycerol 3-phosphate <=> PPi + H+ + CDP-1,2-diisotetradecanoylglycerol in the cytosol_0. isotetradecanoyl-phosphatidate cytidylyltransferase (EC 2.7.7.41), encoded by kb|g.215753.CDS.4316.
- Glycerol-3-phosphate + CDP-1,2-diisotetradecanoylglycerol <=> CMP + Diisotetradecanoylphosphatidylglycerophosphate in the cytosol_0. isotetradecanoyl-CDPdiacylglycerol:sn-glycerol-3-phosphate 3-phosphatidyltransferase (EC 2.7.8.5), encoded by kb|g.215753.CDS.4142.
- ATP + 1,2-Diisotetradecanoyl-sn-glycerol <=> ADP + 1,2-diisotetradecanoyl-sn-glycerol 3-phosphate in the cytosol_0. isotetradecanoyl-Diacylglycerol kinase (EC 2.7.1.107), encoded by kb|g.215753.CDS.2948.
- Glycerol-3-phosphate + fa1coa => CoA + 1-isotetradecanoyl-sn-glycerol 3-phosphate in the cytosol_0. isotetradecanoyl-glycerol-3-phosphate O-acyltransferase (EC 2.3.1.15), encoded by (kb|g.215753.CDS.1964) and (kb|g.215753.CDS.1439).
- CoA + 2 H+ + 15-methyl-hexa-decanoyl-ACP <=> fa11coa + ACP in the cytosol_0. 15-methyl-hexa-decanoyl-ACP:[acyl-carrier-protein] transferase (EC 2.3.1.0), encoded by kb|g.215753.CDS.3572 or kb|g.215753.CDS.2652 or kb|g.215753.CDS.3361 or kb|g.215753.CDS.3729 or kb|g.215753.CDS.3045.
- Glycerol-3-phosphate + fa11coa => CoA + 1-isoheptadecanoyl-sn-glycerol 3-phosphate in the cytosol_0. isoheptadecanoyl-glycerol-3-phosphate O-acyltransferase (EC 2.3.1.15), encoded by (kb|g.215753.CDS.1964) and (kb|g.215753.CDS.1439).
- fa11coa + 1-isoheptadecanoyl-sn-glycerol 3-phosphate => CoA + H+ + 1,2-diisoheptadecanoyl-sn-glycerol 3-phosphate in the cytosol_0. isoheptadecanoyl-1-acylglycerol-3-phosphate O-acyltransferase (EC 2.3.1.51), encoded by kb|g.215753.CDS.3094 or kb|g.215753.CDS.4847.
- ATP + 1,2-Diisoheptadecanoyl-sn-glycerol <=> ADP + 1,2-diisoheptadecanoyl-sn-glycerol 3-phosphate in the cytosol_0. isoheptadecanoyl-Diacylglycerol kinase (EC 2.7.1.107), encoded by kb|g.215753.CDS.2948.
- CTP + 1,2-diisoheptadecanoyl-sn-glycerol 3-phosphate <=> PPi + H+ + CDP-1,2-diisoheptadecanoylglycerol in the cytosol_0. isoheptadecanoyl-phosphatidate cytidylyltransferase (EC 2.7.7.41), encoded by kb|g.215753.CDS.4316.
- Glycerol-3-phosphate + CDP-1,2-diisoheptadecanoylglycerol <=> CMP + Diisoheptadecanoylphosphatidylglycerophosphate in the cytosol_0. isoheptadecanoyl-CDPdiacylglycerol:sn-glycerol-3-phosphate 3-phosphatidyltransferase (EC 2.7.8.5), encoded by kb|g.215753.CDS.4142.
- Diisoheptadecanoylphosphatidylglycerophosphate + H2O => H+ + Phosphate + Diisoheptadecanoylphosphatidylglycerol in the cytosol_0. isoheptadecanoyl-Phosphatidylglycerophosphate phosphohydrolase (EC 3.1.3.27), encoded by unknown gene.
- 2 Diisoheptadecanoylphosphatidylglycerol => Isoheptadecanoylcardiolipin (B. subtilis) + Glycerol in the cytosol_0. isoheptadecanoyl-cardiolipin synthase, encoded by unknown gene.
- CDP-1,2-diisoheptadecanoylglycerol + L-Serine => Diisoheptadecanoylphosphatidylserine + CMP + 2 H+ in the cytosol_0. isoheptadecanoyl-CDPdiacylglycerol-serine O-phosphatidyltransferase (EC 2.7.8.8), encoded by unknown gene.
- 2 H+ + Diisoheptadecanoylphosphatidylserine => Diisoheptadecanoylphosphatidylethanolamine + CO2 in the cytosol_0. isoheptadecanoyl-phosphatidylserine decarboxylase (EC 4.1.1.65), encoded by unknown gene.
- Isovaleryl-CoA + ACP <=> CoA + H+ + isovaleryl-ACP in the cytosol_0. 3-methylbutanoyl-CoA:[acyl-carrier-protein] transferase (EC 2.3.1.0), encoded by kb|g.215753.CDS.3729 or kb|g.215753.CDS.3045 or kb|g.215753.CDS.3361 or kb|g.215753.CDS.3572 or kb|g.215753.CDS.2652.
- Malonyl-acyl-carrierprotein- + isovaleryl-ACP => CO2 + ACP + 5-methyl-3-oxo-hexanoyl-ACP in the cytosol_0. 3-methylbutanoyl-ACP:malonyl-[acyl-carrier-protein] C-acyltransferase (decarboxylating) (EC 2.3.1.0), encoded by (kb|g.215753.CDS.2693) and (kb|g.215753.CDS.3569 or kb|g.215753.CDS.1622).
- NADPH + H+ + 5-methyl-3-oxo-hexanoyl-ACP <=> NADP + 5-methyl-3-hydroxy-hexanoyl-ACP in the cytosol_0. 5-methyl-3-oxo-hexanoyl-ACP:NADP+ oxidoreductase (EC 1.1.1.0), encoded by kb|g.215753.CDS.760 or kb|g.215753.CDS.4107 or kb|g.215753.CDS.1273 or kb|g.215753.CDS.4254.
- 5-methyl-3-hydroxy-hexanoyl-ACP <=> H2O + 5-methyl-trans-hex-2-enoyl-ACP in the cytosol_0. 5-methyl-3-hydroxy-hexanoyl-ACP hydro-lyase (EC 4.2.1.0), encoded by kb|g.215753.CDS.2259.
- NADH + H+ + 5-methyl-trans-hex-2-enoyl-ACP => NAD + 5-methyl-hexanoyl-ACP in the cytosol_0. 5-methyl-trans-hex-2-enoyl-ACP:NAD+ oxidoreductase (A-specific) (EC 1.3.1.0), encoded by kb|g.215753.CDS.3386.
- Malonyl-acyl-carrierprotein- + 5-methyl-hexanoyl-ACP => CO2 + ACP + 7-methyl-3-oxo-octanoyl-ACP in the cytosol_0. 5-methyl-hexanoyl-ACP:malonyl-[acyl-carrier-protein] C-acyltransferase (decarboxylating) (EC 2.3.1.0), encoded by (kb|g.215753.CDS.3569 or kb|g.215753.CDS.1622) and (kb|g.215753.CDS.2693).
- NADPH + H+ + 7-methyl-3-oxo-octanoyl-ACP <=> NADP + 7-methyl-3-hydroxy-octanoyl-ACP in the cytosol_0. 7-methyl-3-oxo-octanoyl-ACP:NADP+ oxidoreductase (EC 1.1.1.0), encoded by kb|g.215753.CDS.4254 or kb|g.215753.CDS.760 or kb|g.215753.CDS.4107 or kb|g.215753.CDS.1273.
- 7-methyl-3-hydroxy-octanoyl-ACP <=> H2O + 7-methyl-trans-oct-2-enoyl-ACP in the cytosol_0. 7-methyl-3-hydroxy-octanoyl-ACP hydro-lyase (EC 4.2.1.0), encoded by kb|g.215753.CDS.2259.
- NADH + H+ + 7-methyl-trans-oct-2-enoyl-ACP => NAD + 7-methyl-octanoyl-ACP in the cytosol_0. 7-methyl-trans-oct-2-enoyl-ACP:NAD+ oxidoreductase (A-specific) (EC 1.3.1.0), encoded by kb|g.215753.CDS.3386.
- Malonyl-acyl-carrierprotein- + 7-methyl-octanoyl-ACP => CO2 + ACP + 9-methyl-3-oxo-decanoyl-ACP in the cytosol_0. 7-methyl-octanoyl-ACP:malonyl-[acyl-carrier-protein] C-acyltransferase (decarboxylating) (EC 2.3.1.0), encoded by (kb|g.215753.CDS.2693) and (kb|g.215753.CDS.3569 or kb|g.215753.CDS.1622).
- NADPH + H+ + 9-methyl-3-oxo-decanoyl-ACP <=> NADP + 9-methyl-3-hydroxy-decanoyl-ACP in the cytosol_0. 9-methyl-3-oxo-decanoyl-ACP:NADP+ oxidoreductase (EC 1.1.1.0), encoded by kb|g.215753.CDS.4254 or kb|g.215753.CDS.4107 or kb|g.215753.CDS.760 or kb|g.215753.CDS.1273.
- 9-methyl-3-hydroxy-decanoyl-ACP <=> H2O + 9-methyl-trans-dec-2-enoyl-ACP in the cytosol_0. 9-methyl-3-hydroxy-decanoyl-ACP hydro-lyase (EC 4.2.1.0), encoded by kb|g.215753.CDS.2259.
- NADH + H+ + 9-methyl-trans-dec-2-enoyl-ACP => NAD + 9-methyl-decanoyl-ACP in the cytosol_0. 9-methyl-trans-dec-2-enoyl-ACP:NAD+ oxidoreductase (A-specific) (EC 1.3.1.0), encoded by kb|g.215753.CDS.3386.